Carnitine shuttle (mitochondrial) in Homo sapiens
Subsystem of blankName (saracardoso/Metabolic_Models), a genome-scale metabolic model of Homo sapiens. It holds 112 reactions and 8 genes.

- CoA + O-butanoylcarnitine => butyryl-CoA + L-carnitine in the mitochondria. MAR00161 (EC 2.3.1.7), encoded by CRAT or CPT2. PMID 12133002, 4475632, 5810070. Closed in the default model.
- L-carnitine [cytosol] + O-butanoylcarnitine [mitochondria] <=> L-carnitine [mitochondria] + O-butanoylcarnitine [cytosol]. MAR00160, encoded by SLC25A20. PMID 14598172, 18406340, 6361812, 8132483, 1735445, 1988962, 2351134, 2355017, 7892212.
- L-carnitine [mitochondria] + L-octanoylcarnitine [cytosol] <=> L-carnitine [cytosol] + L-octanoylcarnitine [mitochondria]. MAR00162, encoded by SLC25A20. PMID 14598172, 18406340, 6361812, 8132483, 1735445, 1988962, 2351134, 2355017, 7892212.
- L-carnitine [cytosol] + O-propanoylcarnitine [mitochondria] => L-carnitine [mitochondria] + O-propanoylcarnitine [cytosol]. MAR02596, encoded by SLC25A20 or SLC25A29. PMID 14598172, 18406340, 6361812, 8132483, 1735445, 1988962, 2351134, 2355017, 7892212. Closed in the default model.
- CoA + L-octanoylcarnitine <=> L-carnitine + octanoyl-CoA in the mitochondria. MAR00163 (EC 2.3.1.137), encoded by CROT. PMID 1735445, 1988962, 2355017, 6361812, 7892212. KEGG R03779; MetaNetX MNXR108416, MNXR96425.
- L-carnitine [mitochondria] + O-acetylcarnitine [cytosol] => L-carnitine [cytosol] + O-acetylcarnitine [mitochondria]. MAR02592, encoded by SLC25A20 or SLC25A29. PMID 14598172, 18406340, 6361812, 8132483, 1735445, 1988962, 2351134, 2355017, 7892212. MetaNetX MNXR96898. Closed in the default model.
- dodecanoylcarnitine [mitochondria] + L-carnitine [cytosol] => dodecanoylcarnitine [cytosol] + L-carnitine [mitochondria]. MAR02603, encoded by SLC22A9 or SLC22A1 or SLC25A20 or SLC25A29 or SLC22A4. Closed in the default model.
- CoA + O-acetylcarnitine <=> acetyl-CoA + L-carnitine in the mitochondria. MAR02593 (EC 2.3.1.7), encoded by CRAT or CPT2. PMID 14598172, 2351134, 6361812, 8132483. KEGG R02396; MetaNetX MNXR96926.
- CoA + O-propanoylcarnitine <=> L-carnitine + propanoyl-CoA in the mitochondria. MAR02598 (EC 2.3.1.7), encoded by CRAT or CPT2. PMID 12133002, 4475632, 5810070. MetaNetX MNXR96409.
- L-carnitine [mitochondria] + malonyl-carnitin [cytosol] => L-carnitine [cytosol] + malonyl-carnitin [mitochondria]. MAR02600, encoded by SLC22A9 or SLC22A1 or SLC25A20 or SLC25A29 or SLC22A4. PMID 14598172, 18406340, 6361812, 8132483, 1735445, 1988962, 2351134, 2355017, 7892212. Closed in the default model.
- L-carnitine [cytosol] + tridecanoylcarnitine [mitochondria] => L-carnitine [mitochondria] + tridecanoylcarnitine [cytosol]. MAR02606, encoded by SLC22A9 or SLC22A1 or SLC25A20 or SLC25A29 or SLC22A4. Closed in the default model.
- L-carnitine [cytosol] + tetradecanoylcarnitine [mitochondria] <=> L-carnitine [mitochondria] + tetradecanoylcarnitine [cytosol]. MAR02609, encoded by SLC22A9 or SLC22A1 or SLC25A20 or SLC25A29 or SLC22A4.
- CoA + tetradecanoylcarnitine <=> L-carnitine + myristoyl-CoA in the mitochondria. MAR02610 (EC 2.3.1.7), encoded by CRAT or CPT2.
- L-carnitine [cytosol] + tetradecenoylcarnitine(5) [mitochondria] <=> L-carnitine [mitochondria] + tetradecenoylcarnitine(5) [cytosol]. MAR02612, encoded by SLC22A9 or SLC22A1 or SLC25A20 or SLC25A29 or SLC22A4.
- (9E)-tetradecenoyl-CoA + L-carnitine => CoA + tetradecenoylcarnitine(5) in the mitochondria. MAR02613 (EC 2.3.1.7), encoded by CRAT or CPT2. Closed in the default model.
- (7Z)-tetradecenoyl-CoA + L-carnitine => CoA + tetradecenoylcarnitine(7) in the mitochondria. MAR02618 (EC 2.3.1.7), encoded by CRAT or CPT2. Closed in the default model.
- L-carnitine [cytosol] + tetradecenoylcarnitine(7) [mitochondria] => L-carnitine [mitochondria] + tetradecenoylcarnitine(7) [cytosol]. MAR02616, encoded by SLC22A9 or SLC22A1 or SLC25A20 or SLC25A29 or SLC22A4. Closed in the default model.
- 5-tetradecenoyl-CoA + L-carnitine => CoA + tetradecenoylcarnitine(9) in the mitochondria. MAR02622 (EC 2.3.1.7), encoded by CRAT or CPT2. Closed in the default model.
- L-carnitine [cytosol] + tetradecenoylcarnitine(9) [mitochondria] => L-carnitine [mitochondria] + tetradecenoylcarnitine(9) [cytosol]. MAR02621, encoded by SLC22A9 or SLC22A1 or SLC25A20 or SLC25A29 or SLC22A4. Closed in the default model.
- CoA + pentadecanoylcarnitine <=> L-carnitine + pentadecanoyl-CoA in the mitochondria. MAR02625 (EC 2.3.1.7), encoded by CRAT or CPT2.
- L-carnitine [cytosol] + L-palmitoylcarnitine [mitochondria] <=> L-carnitine [mitochondria] + L-palmitoylcarnitine [cytosol]. MAR02629, encoded by SLC22A9 or SLC22A1 or SLC25A20 or SLC25A29 or SLC22A4. PMID 14598172, 18406340, 6361812, 8132483, 1735445, 1988962, 2351134, 2355017, 7892212, 9399886.
- 7-hexadecenoyl-CoA + L-carnitine <=> CoA + hexadecenoylcarnitine(9) in the mitochondria. MAR02635 (EC 2.3.1.7), encoded by CRAT or CPT2.
- hexadecenoylcarnitine(9) [mitochondria] + L-carnitine [cytosol] => hexadecenoylcarnitine(9) [cytosol] + L-carnitine [mitochondria]. MAR02634, encoded by SLC22A9 or SLC22A1 or SLC25A20 or SLC25A29 or SLC22A4. Closed in the default model.
- L-carnitine [cytosol] + palmitoleoyl-carnitine [mitochondria] <=> L-carnitine [mitochondria] + palmitoleoyl-carnitine [cytosol]. MAR02638, encoded by SLC22A9 or SLC22A1 or SLC25A20 or SLC25A29 or SLC22A4. PMID 14598172, 18406340, 6361812, 8132483, 1735445, 1988962, 2351134, 2355017, 7892212.
- CoA + heptadecanoylcarnitine <=> heptadecanoyl-CoA + L-carnitine in the mitochondria. MAR02646 (EC 2.3.1.7), encoded by CRAT or CPT2.
- (10Z)-heptadecenoyl-CoA + L-carnitine => CoA + heptadecenoylcarnitine(7) in the mitochondria. MAR02650 (EC 2.3.1.7), encoded by CRAT or CPT2. Closed in the default model.
- heptadecenoylcarnitine(7) [mitochondria] + L-carnitine [cytosol] => heptadecenoylcarnitine(7) [cytosol] + L-carnitine [mitochondria]. MAR02649, encoded by SLC22A9 or SLC22A1 or SLC25A20 or SLC25A29 or SLC22A4. Closed in the default model.
- 9-heptadecenoyl-CoA + L-carnitine => CoA + heptadecenoylcarnitine(8) in the mitochondria. MAR02653 (EC 2.3.1.7), encoded by CRAT or CPT2. Closed in the default model.
- heptadecenoylcarnitine(8) [mitochondria] + L-carnitine [cytosol] => heptadecenoylcarnitine(8) [cytosol] + L-carnitine [mitochondria]. MAR02652, encoded by SLC22A9 or SLC22A1 or SLC25A20 or SLC25A29 or SLC22A4. Closed in the default model.
- CoA + stearoylcarnitine <=> L-carnitine + stearoyl-CoA in the mitochondria. MAR02656 (EC 2.3.1.7), encoded by CRAT or CPT2.
- (13Z)-octadecenoyl-CoA + L-carnitine => CoA + octadecenoylcarnitine(5) in the mitochondria. MAR02659 (EC 2.3.1.7), encoded by CRAT or CPT2. Closed in the default model.
- L-carnitine [cytosol] + octadecenoylcarnitine(5) [mitochondria] => L-carnitine [mitochondria] + octadecenoylcarnitine(5) [cytosol]. MAR02658, encoded by SLC22A9 or SLC22A1 or SLC25A20 or SLC25A29 or SLC22A4. Closed in the default model.
- (9E)-octadecenoylcarnitine [cytosol] + L-carnitine [mitochondria] => (9E)-octadecenoylcarnitine [mitochondria] + L-carnitine [cytosol]. MAR02667, encoded by SLC22A9 or SLC22A1 or SLC25A20 or SLC25A29 or SLC22A4. Closed in the default model.
- L-carnitine [cytosol] + pentadecanoylcarnitine [mitochondria] => L-carnitine [mitochondria] + pentadecanoylcarnitine [cytosol]. MAR02624, encoded by SLC22A9 or SLC22A1 or SLC25A20 or SLC25A29 or SLC22A4. Closed in the default model.
- (9E)-octadecenoyl-CoA + L-carnitine => (9E)-octadecenoylcarnitine + CoA in the mitochondria. MAR02668 (EC 2.3.1.7), encoded by CRAT or CPT2. Closed in the default model.
- (7Z)-octadecenoyl-CoA + L-carnitine => CoA + octadecenoylcarnitine(11) in the mitochondria. MAR02671 (EC 2.3.1.7), encoded by CRAT or CPT2. Closed in the default model.
- L-carnitine [cytosol] + octadecenoylcarnitine(11) [mitochondria] => L-carnitine [mitochondria] + octadecenoylcarnitine(11) [cytosol]. MAR02670, encoded by SLC22A9 or SLC22A1 or SLC25A20 or SLC25A29 or SLC22A4. Closed in the default model.
- (6Z,9Z)-octadecadienoylcarnitine [cytosol] + L-carnitine [mitochondria] => (6Z,9Z)-octadecadienoylcarnitine [mitochondria] + L-carnitine [cytosol]. MAR02673, encoded by SLC22A9 or SLC22A1 or SLC25A20 or SLC25A29 or SLC22A4. Closed in the default model.
- (6Z,9Z)-octadecadienoyl-CoA + L-carnitine <=> (6Z,9Z)-octadecadienoylcarnitine + CoA in the mitochondria. MAR02674 (EC 2.3.1.7), encoded by CRAT or CPT2.
- heptadecanoylcarnitine [mitochondria] + L-carnitine [cytosol] => heptadecanoylcarnitine [cytosol] + L-carnitine [mitochondria]. MAR02644, encoded by SLC22A9 or SLC22A1 or SLC25A20 or SLC25A29 or SLC22A4. Closed in the default model.
- CoA + eicosanoylcarnitine <=> eicosanoyl-CoA + L-carnitine in the mitochondria. MAR02680 (EC 2.3.1.7), encoded by CRAT or CPT2.
- eicosenoylcarnitine(7) [mitochondria] + L-carnitine [cytosol] <=> eicosenoylcarnitine(7) [cytosol] + L-carnitine [mitochondria]. MAR02682, encoded by SLC22A9 or SLC22A1 or SLC25A20 or SLC25A29 or SLC22A4.
- (13Z)-eicosenoyl-CoA + L-carnitine <=> CoA + eicosenoylcarnitine(7) in the mitochondria. MAR02683 (EC 2.3.1.7), encoded by CRAT or CPT2.
- (11Z)-eicosenoyl-CoA + L-carnitine => CoA + eicosenoylcarnitine(9) in the mitochondria. MAR02686 (EC 2.3.1.7), encoded by CRAT or CPT2. Closed in the default model.
- eicosenoylcarnitine(9) [mitochondria] + L-carnitine [cytosol] => eicosenoylcarnitine(9) [cytosol] + L-carnitine [mitochondria]. MAR02685, encoded by SLC22A9 or SLC22A1 or SLC25A20 or SLC25A29 or SLC22A4. Closed in the default model.
- 9-eicosenoyl-CoA + L-carnitine => CoA + eicosenoylcarnitine(11) in the mitochondria. MAR02689 (EC 2.3.1.7), encoded by CRAT or CPT2. Closed in the default model.
- eicosenoylcarnitine(11) [mitochondria] + L-carnitine [cytosol] => eicosenoylcarnitine(11) [cytosol] + L-carnitine [mitochondria]. MAR02688, encoded by SLC22A9 or SLC22A1 or SLC25A20 or SLC25A29 or SLC22A4. Closed in the default model.
- (8Z,11Z)-eicosadienoylcarnitine [cytosol] + L-carnitine [mitochondria] => (8Z,11Z)-eicosadienoylcarnitine [mitochondria] + L-carnitine [cytosol]. MAR02691, encoded by SLC22A9 or SLC22A1 or SLC25A20 or SLC25A29 or SLC22A4. Closed in the default model.
- L-carnitine [cytosol] + stearoylcarnitine [mitochondria] => L-carnitine [mitochondria] + stearoylcarnitine [cytosol]. MAR02655, encoded by SLC22A9 or SLC22A1 or SLC25A20 or SLC25A29 or SLC22A4. Closed in the default model.
- (8Z,11Z)-eicosadienoyl-CoA + L-carnitine => (8Z,11Z)-eicosadienoylcarnitine + CoA in the mitochondria. MAR02692 (EC 2.3.1.7), encoded by CRAT or CPT2. Closed in the default model.
- (5Z,8Z,11Z)-eicosatrienoylcarnitine [cytosol] + L-carnitine [mitochondria] => (5Z,8Z,11Z)-eicosatrienoylcarnitine [mitochondria] + L-carnitine [cytosol]. MAR02695, encoded by SLC22A9 or SLC22A1 or SLC25A20 or SLC25A29 or SLC22A4. Closed in the default model.
- L-carnitine [cytosol] + octadecenoylcarnitine(7) [mitochondria] => L-carnitine [mitochondria] + octadecenoylcarnitine(7) [cytosol]. MAR02661, encoded by SLC22A9 or SLC22A1 or SLC25A20 or SLC25A29 or SLC22A4. Closed in the default model.
- (5Z,8Z,11Z)-eicosatrienoyl-CoA + L-carnitine => (5Z,8Z,11Z)-eicosatrienoylcarnitine + CoA in the mitochondria. MAR02697 (EC 2.3.1.7), encoded by CRAT or CPT2. Closed in the default model.
- heneicosanoylcarnitine [mitochondria] + L-carnitine [cytosol] <=> heneicosanoylcarnitine [cytosol] + L-carnitine [mitochondria]. MAR02700, encoded by SLC22A9 or SLC22A1 or SLC25A20 or SLC25A29 or SLC22A4.
- CoA + heneicosanoylcarnitine <=> heneicosanoyl-CoA + L-carnitine in the mitochondria. MAR02701 (EC 2.3.1.7), encoded by CRAT or CPT2.
- docosanoylcarnitine [mitochondria] + L-carnitine [cytosol] <=> docosanoylcarnitine [cytosol] + L-carnitine [mitochondria]. MAR02703, encoded by SLC22A9 or SLC22A1 or SLC25A20 or SLC25A29 or SLC22A4.
- CoA + docosanoylcarnitine <=> docosanoyl-CoA + L-carnitine in the mitochondria. MAR02704 (EC 2.3.1.7), encoded by CRAT or CPT2.
- docosenoylcarnitine [mitochondria] + L-carnitine [cytosol] <=> docosenoylcarnitine [cytosol] + L-carnitine [mitochondria]. MAR02706, encoded by SLC22A9 or SLC22A1 or SLC25A20 or SLC25A29 or SLC22A4.
- (13Z)-docosenoyl-CoA + L-carnitine <=> CoA + docosenoylcarnitine in the mitochondria. MAR02707 (EC 2.3.1.7), encoded by CRAT or CPT2.
- (11Z)-docosenoyl-CoA + L-carnitine => CoA + docosenoylcarnitine(11) in the mitochondria. MAR02710 (EC 2.3.1.7), encoded by CRAT or CPT2. Closed in the default model.
- docosenoylcarnitine(11) [mitochondria] + L-carnitine [cytosol] => docosenoylcarnitine(11) [cytosol] + L-carnitine [mitochondria]. MAR02709, encoded by SLC22A9 or SLC22A1 or SLC25A20 or SLC25A29 or SLC22A4. Closed in the default model.
- (6Z,9Z,12Z,15Z)-octadecatetraenoylcarnitine [cytosol] + L-carnitine [mitochondria] => (6Z,9Z,12Z,15Z)-octadecatetraenoylcarnitine [mitochondria] + L-carnitine [cytosol]. MAR02715, encoded by SLC22A9 or SLC22A1 or SLC25A20 or SLC25A29 or SLC22A4. Closed in the default model.
- (6Z,9Z,12Z,15Z)-octadecatetraenoyl-CoA + L-carnitine <=> (6Z,9Z,12Z,15Z)-octadecatetraenoylcarnitine + CoA in the mitochondria. MAR02716 (EC 2.3.1.7), encoded by CRAT or CPT2.
- L-carnitine [cytosol] + L-oleoylcarnitine [mitochondria] => L-carnitine [mitochondria] + L-oleoylcarnitine [cytosol]. MAR02664, encoded by SLC22A9 or SLC22A1 or SLC25A20 or SLC25A29 or SLC22A4. PMID 14598172, 18406340, 6361812, 8132483, 1735445, 1988962, 2351134, 2355017, 7892212. Closed in the default model.
- (8Z,11Z,14Z,17Z)-eicosatetraenoylcarnitine [cytosol] + L-carnitine [mitochondria] => (8Z,11Z,14Z,17Z)-eicosatetraenoylcarnitine [mitochondria] + L-carnitine [cytosol]. MAR02718, encoded by SLC22A9 or SLC22A1 or SLC25A20 or SLC25A29 or SLC22A4. Closed in the default model.
- (8Z,11Z,14Z,17Z)-eicosatetraenoyl-CoA + L-carnitine <=> (8Z,11Z,14Z,17Z)-eicosatetraenoylcarnitine + CoA in the mitochondria. MAR02719 (EC 2.3.1.7), encoded by CRAT or CPT2.
- L-carnitine [cytosol] + nonadecanoylcarnitine [mitochondria] => L-carnitine [mitochondria] + nonadecanoylcarnitine [cytosol]. MAR02676, encoded by SLC22A9 or SLC22A1 or SLC25A20 or SLC25A29 or SLC22A4. Closed in the default model.
- (5Z,8Z,11Z,14Z,17Z)-eicosapentaenoylcarnitine [cytosol] + L-carnitine [mitochondria] => (5Z,8Z,11Z,14Z,17Z)-eicosapentaenoylcarnitine [mitochondria] + L-carnitine [cytosol]. MAR02722, encoded by SLC22A9 or SLC22A1 or SLC25A20 or SLC25A29 or SLC22A4. Closed in the default model.
- (5Z,8Z,11Z,14Z,17Z)-eicosapentaenoyl-CoA + L-carnitine <=> (5Z,8Z,11Z,14Z,17Z)-eicosapentaenoylcarnitine + CoA in the mitochondria. MAR02724 (EC 2.3.1.7), encoded by CRAT or CPT2.
- eicosanoylcarnitine [mitochondria] + L-carnitine [cytosol] => eicosanoylcarnitine [cytosol] + L-carnitine [mitochondria]. MAR02679, encoded by SLC22A9 or SLC22A1 or SLC25A20 or SLC25A29 or SLC22A4. Closed in the default model.
- (7Z,10Z,13Z,16Z,19Z)-docosapentaenoylcarnitine [cytosol] + L-carnitine [mitochondria] <=> (7Z,10Z,13Z,16Z,19Z)-docosapentaenoylcarnitine [mitochondria] + L-carnitine [cytosol]. MAR02727, encoded by SLC22A9 or SLC22A1 or SLC25A20 or SLC25A29 or SLC22A4.
- L-carnitine [cytosol] + octadecatrienoylcarnitine [mitochondria] => L-carnitine [mitochondria] + octadecatrienoylcarnitine [cytosol]. MAR02712, encoded by SLC22A9 or SLC22A1 or SLC25A20 or SLC25A29 or SLC22A4. Closed in the default model.
- (7Z,10Z,13Z,16Z,19Z)-docosapentaenoyl-CoA + L-carnitine => (7Z,10Z,13Z,16Z,19Z)-docosapentaenoylcarnitine + CoA in the mitochondria. MAR02729 (EC 2.3.1.7), encoded by CRAT or CPT2. Closed in the default model.
- docosahexaenoylcarnitine [mitochondria] + L-carnitine [cytosol] <=> docosahexaenoylcarnitine [cytosol] + L-carnitine [mitochondria]. MAR02731, encoded by SLC22A9 or SLC22A1 or SLC25A20 or SLC25A29 or SLC22A4.
- (4Z,7Z,10Z,13Z,16Z,19Z)-docosahexaenoyl-CoA + L-carnitine <=> CoA + docosahexaenoylcarnitine in the mitochondria. MAR02732 (EC 2.3.1.7), encoded by CRAT or CPT2.
- (11Z,14Z,17Z)-eicosatrienoylcarnitine [cytosol] + L-carnitine [mitochondria] => (11Z,14Z,17Z)-eicosatrienoylcarnitine [mitochondria] + L-carnitine [cytosol]. MAR02734, encoded by SLC22A9 or SLC22A1 or SLC25A20 or SLC25A29 or SLC22A4. Closed in the default model.
- L-carnitine [cytosol] + linoleic-carnitine [mitochondria] => L-carnitine [mitochondria] + linoleic-carnitine [cytosol]. MAR02744, encoded by SLC22A9 or SLC22A1 or SLC25A20 or SLC25A29 or SLC22A4. Closed in the default model.
- (11Z,14Z,17Z)-eicosatrienoyl-CoA + L-carnitine => (11Z,14Z,17Z)-eicosatrienoylcarnitine + CoA in the mitochondria. MAR02735 (EC 2.3.1.7), encoded by CRAT or CPT2. Closed in the default model.
- 13,16,19-docosatrienoylcarnitine [cytosol] + L-carnitine [mitochondria] => 13,16,19-docosatrienoylcarnitine [mitochondria] + L-carnitine [cytosol]. MAR02737, encoded by SLC22A9 or SLC22A1 or SLC25A20 or SLC25A29 or SLC22A4. Closed in the default model.
- gamma-linolenoylcarnitine [mitochondria] + L-carnitine [cytosol] => gamma-linolenoylcarnitine [cytosol] + L-carnitine [mitochondria]. MAR02748, encoded by SLC22A9 or SLC22A1 or SLC25A20 or SLC25A29 or SLC22A4. Closed in the default model.
- 13,16,19-docosatrienoyl-CoA + L-carnitine => 13,16,19-docosatrienoylcarnitine + CoA in the mitochondria. MAR02738 (EC 2.3.1.7), encoded by CRAT or CPT2. Closed in the default model.
- 10,13,16,19-docosatetraenoylcarnitine [cytosol] + L-carnitine [mitochondria] => 10,13,16,19-docosatetraenoylcarnitine [mitochondria] + L-carnitine [cytosol]. MAR02740, encoded by SLC22A9 or SLC22A1 or SLC25A20 or SLC25A29 or SLC22A4. Closed in the default model.
- eicosatrienoylcarnitine [mitochondria] + L-carnitine [cytosol] => eicosatrienoylcarnitine [cytosol] + L-carnitine [mitochondria]. MAR02753, encoded by SLC22A9 or SLC22A1 or SLC25A20 or SLC25A29 or SLC22A4. Closed in the default model.
- 10,13,16,19-docosatetraenoyl-CoA + L-carnitine => 10,13,16,19-docosatetraenoylcarnitine + CoA in the mitochondria. MAR02741 (EC 2.3.1.7), encoded by CRAT or CPT2. Closed in the default model.
- CoA + gamma-linolenoylcarnitine <=> gamma-linolenoyl-CoA + L-carnitine in the mitochondria. MAR02750 (EC 2.3.1.7), encoded by CRAT or CPT2.
- CoA + eicosatrienoylcarnitine <=> dihomo-gamma-linolenoyl-CoA + L-carnitine in the mitochondria. MAR02754 (EC 2.3.1.7), encoded by CRAT or CPT2.
- arachidonyl-carnitine [mitochondria] + L-carnitine [cytosol] <=> arachidonyl-carnitine [cytosol] + L-carnitine [mitochondria]. MAR02757, encoded by SLC22A9 or SLC22A1 or SLC25A20 or SLC25A29 or SLC22A4.
- (7Z,10Z,13Z,16Z)-docosatetraenoyl-CoA + L-carnitine <=> CoA + ocosatetraenoylcarnitine in the mitochondria. MAR02761 (EC 2.3.1.7), encoded by CRAT or CPT2.
- L-carnitine [cytosol] + ocosatetraenoylcarnitine [mitochondria] => L-carnitine [mitochondria] + ocosatetraenoylcarnitine [cytosol]. MAR02760, encoded by SLC22A9 or SLC22A1 or SLC25A20 or SLC25A29 or SLC22A4. Closed in the default model.
- (4Z,7Z,10Z,13Z,16Z)-docosapentaenoylcarnitine [cytosol] + L-carnitine [mitochondria] => (4Z,7Z,10Z,13Z,16Z)-docosapentaenoylcarnitine [mitochondria] + L-carnitine [cytosol]. MAR02764, encoded by SLC22A9 or SLC22A1 or SLC25A20 or SLC25A29 or SLC22A4. Closed in the default model.
- (4Z,7Z,10Z,13Z,16Z)-docosapentaenoyl-CoA + L-carnitine <=> (4Z,7Z,10Z,13Z,16Z)-docosapentaenoylcarnitine + CoA in the mitochondria. MAR02766 (EC 2.3.1.7), encoded by CRAT or CPT2.
- eicosadienoylcarnitine [mitochondria] + L-carnitine [cytosol] => eicosadienoylcarnitine [cytosol] + L-carnitine [mitochondria]. MAR02769, encoded by SLC22A9 or SLC22A1 or SLC25A20 or SLC25A29 or SLC22A4. Closed in the default model.
- (11Z,14Z)-eicosadienoyl-CoA + L-carnitine => CoA + eicosadienoylcarnitine in the mitochondria. MAR02770 (EC 2.3.1.7), encoded by CRAT or CPT2. Closed in the default model.
- (13Z,16Z)-docosadienoylcarnitine [cytosol] + L-carnitine [mitochondria] => (13Z,16Z)-docosadienoylcarnitine [mitochondria] + L-carnitine [cytosol]. MAR02772, encoded by SLC22A9 or SLC22A1 or SLC25A20 or SLC25A29 or SLC22A4. Closed in the default model.
- 4,8-dimethylnonanoylcarnitine [cytosol] + L-carnitine [mitochondria] <=> 4,8-dimethylnonanoylcarnitine [mitochondria] + L-carnitine [cytosol]. MAR03520, no gene assigned. MetaNetX MNXR97625.
- 4(R),8-dimethyl-nonanoyl-CoA + L-carnitine <=> 4,8-dimethylnonanoylcarnitine + CoA in the mitochondria. MAR03519, no gene assigned. MetaNetX MNXR96377.
- (13Z,16Z)-docosadienoyl-CoA + L-carnitine => (13Z,16Z)-docosadienoylcarnitine + CoA + H+ in the mitochondria. MAR02773 (EC 2.3.1.7), encoded by CRAT or CPT2. Closed in the default model.
- 10,13,16-docosatrienoylcarnitine [cytosol] + L-carnitine [mitochondria] => 10,13,16-docosatrienoylcarnitine [mitochondria] + L-carnitine [cytosol]. MAR02775, encoded by SLC22A9 or SLC22A1 or SLC25A20 or SLC25A29 or SLC22A4. Closed in the default model.
- 10,13,16-docosatrienoyl-CoA + L-carnitine => 10,13,16-docosatrienoylcarnitine + CoA in the mitochondria. MAR02776 (EC 2.3.1.7), encoded by CRAT or CPT2. Closed in the default model.
- 2(S),6-dimethyl-heptanoyl-CoA + L-carnitine => 2,6-dimethylheptanoyl-carnitine + CoA in the mitochondria. MAR08417, no gene assigned. MetaNetX MNXR97521. Closed in the default model.
- 2,6-dimethylheptanoyl-carnitine [cytosol] + L-carnitine [mitochondria] => 2,6-dimethylheptanoyl-carnitine [mitochondria] + L-carnitine [cytosol]. MAR08418, no gene assigned. MetaNetX MNXR96377. Closed in the default model.
- CoA + malonyl-carnitin => L-carnitine + malonyl-CoA in the mitochondria. MAR02601 (EC 2.3.1.7), encoded by CRAT or CPT2. PMID 1735445, 1988962, 2355017, 6361812, 7892212. KEGG R01923; MetaNetX MNXR105343, MNXR107232. Closed in the default model.
- CoA + dodecanoylcarnitine => lauroyl-CoA + L-carnitine in the mitochondria. MAR02604 (EC 2.3.1.7), encoded by CRAT or CPT2. Closed in the default model.
- CoA + tridecanoylcarnitine => L-carnitine + tridecanoyl-CoA in the mitochondria. MAR02607 (EC 2.3.1.7), encoded by CRAT or CPT2. Closed in the default model.
- CoA + L-palmitoylcarnitine => L-carnitine + palmitoyl-CoA in the mitochondria. MAR02630 (EC 2.3.1.7), encoded by CRAT or CPT2. PMID 1735445, 1988962, 2355017, 6361812, 7892212, 7711730. KEGG R01923; MetaNetX MNXR107232, MNXR96384. Closed in the default model.
- CoA + palmitoleoyl-carnitine => L-carnitine + palmitoleoyl-CoA in the mitochondria. MAR02640 (EC 2.3.1.7), encoded by CRAT or CPT2. PMID 1735445, 1988962, 2355017, 6361812, 7892212. KEGG R01923; MetaNetX MNXR107232. Closed in the default model.
- CoA + octadecenoylcarnitine(7) => cis-vaccenoyl-CoA + L-carnitine in the mitochondria. MAR02662 (EC 2.3.1.7), encoded by CRAT or CPT2. Closed in the default model.
- CoA + L-oleoylcarnitine => L-carnitine + oleoyl-CoA in the mitochondria. MAR02665 (EC 2.3.1.7), encoded by CRAT or CPT2. PMID 1735445, 1988962, 2355017, 6361812, 7892212. Closed in the default model.
- CoA + nonadecanoylcarnitine => L-carnitine + nonadecanoyl-CoA in the mitochondria. MAR02677 (EC 2.3.1.7), encoded by CRAT or CPT2. Closed in the default model.
- CoA + octadecatrienoylcarnitine => L-carnitine + linolenoyl-CoA in the mitochondria. MAR02713 (EC 2.3.1.7), encoded by CRAT or CPT2. Closed in the default model.
- CoA + linoleic-carnitine => L-carnitine + linoleoyl-CoA in the mitochondria. MAR02745 (EC 2.3.1.7), encoded by CRAT or CPT2.
- arachidonyl-carnitine + CoA => arachidonyl-CoA + L-carnitine in the mitochondria. MAR02758 (EC 2.3.1.7), encoded by CRAT or CPT2. KEGG R01923. Closed in the default model.